Cardiolipin Biosynthesis CL(18:1(9Z)/20:4(5Z,8Z,11Z,14Z)/18:4(6Z,9Z,12Z,15Z)/14:0) (SMP0654486)

Organism: Rattus norvegicus
Category: Metabolite Pathway / Metabolic
Propagated by homology from SMP021562

Description
Cardiolipin (CL) is an important component of the inner mitochondrial membrane where it constitutes about 20% of the total lipid composition. It is essential for the optimal function of numerous enzymes that are involved in mitochondrial energy metabolism (Wikipedia). Cardiolipin biosynthesis occurs mainly in the mitochondria, but there also exists an alternative synthesis route for CDP-diacylglycerol that takes place in the endoplasmic reticulum. This second route may supplement this pathway. All membrane-localized enzymes are coloured dark green in the image. First, dihydroxyacetone phosphate (or glycerone phosphate) from glycolysis is used by the cytosolic enzyme glycerol-3-phosphate dehydrogenase [NAD(+)] to synthesize sn-glycerol 3-phosphate. Second, the mitochondrial outer membrane enzyme glycerol-3-phosphate acyltransferase esterifies an acyl-group to the sn-1 position of sn-glycerol 3-phosphate to form 1-acyl-sn-glycerol 3-phosphate (lysophosphatidic acid or LPA). Third, the enzyme 1-acyl-sn-glycerol-3-phosphate acyltransferase converts LPA into phosphatidic acid (PA or 1,2-diacyl-sn-glycerol 3-phosphate) by esterifying an acyl-group to the sn-2 position of the glycerol backbone. PA is then transferred to the inner mitochondrial membrane to continue cardiolipin synthesis. Fourth, magnesium-dependent phosphatidate cytidylyltransferase catalyzes the conversion of PA into CDP-diacylglycerol. Fifth, CDP-diacylglycerol--glycerol-3-phosphate 3-phosphatidyltransferase synthesizes phosphatidylglycerophosphate (PGP). Sixth, phosphatidylglycerophosphatase and protein-tyrosine phosphatase dephosphorylates PGP to form phosphatidylglycerol (PG). Last, cardiolipin synthase catalyzes the synthesis of cardiolipin by transferring a phosphatidyl group from a second CDP-diacylglycerol to PG. It requires a divalent metal cation cofactor.

References
PMID 15057822, PMID 22673903, PMID 15489334, PMID 15632090